B_fragilis_NCTC9343 (cumbof/muODE): dTDP-3-acetamido-3,6-dideoxy-alpha-D-glucose biosynthesis
Organism: an organism or community that the file does not name
3 reactions and 6 genes.

reaction | equation | compartment | EC | gene rule | PMID
rxn01675_c0: dTTP:alpha-D-glucose-1-phosphate thymidylyltransferase | Glucose-1-phosphate + TTP <-> PPi + dTDPglucose | cytosol | 2.7.7.24 | NC_003228_3_1457 or NC_003228_3_3390 or NC_003228_3_3441 or NC_003228_3_962 | -
rxn01997_c0: dTDPglucose 4,6-hydro-lyase | dTDPglucose -> H2O + dTDP-4-oxo-6-deoxy-D-glucose | cytosol | 4.2.1.46 | NC_003228_3_3440 | -
rxn04285_c0: dTDP-3-amino-3,6-dideoxy-alpha-D-glucopyranose:2-oxoglutarate aminotransferase | L-Glutamate + dTDP-3-oxo-6-deoxy-D-glucose <-> 2-Oxoglutarate + dTDP-3-amino-3,6-dideoxy-D-glucose | cytosol | 2.6.1.89 | NC_003228_3_699 | -